# Sulfur cycle - Pieris napi (green-veined white)
KEGG pathway pnap01320
Organism: Pieris napi (green-veined white) (Eukaryotes > Animals > Insects > Lepidoptera)
Projected from a reference pathway through KEGG orthologs, so not all of it need apply to this organism.
Class: Pathway map

Reactions
- Sulfate => Adenylyl sulfate. ATP + Sulfate <=> Diphosphate + Adenylyl sulfate (R00529, EC 2.7.7.4). Catalysed by 3'-phosphoadenosine 5'-phosphosulfate synthase: Papss (125051093).
- Adenylyl sulfate => 3'-Phosphoadenylyl sulfate. ATP + Adenylyl sulfate <=> ADP + 3'-Phosphoadenylyl sulfate (R00509, EC 2.7.1.25). Catalysed by 3'-phosphoadenosine 5'-phosphosulfate synthase: Papss.
- Hydrogen sulfide => L-Cysteine. O-Acetyl-L-serine + Hydrogen sulfide <=> L-Cysteine + Acetate (R00897, EC 2.5.1.47). Catalysed by cysteine synthase: 125048764, 125048914, 125053639.
